One subsystem of AGORA2 Streptococcus agalactiae CCUG 17336, a genome-scale metabolic model of Streptococcus agalactiae CCUG 17336, version 2.01: 120 reactions and 9 genes.

1. 10-methyl-undecanoyl-ACPmalonyl-[acyl-carrier-protein] C-acyltransferase (decarboxylating), EC 2.3.1.41
   10-methyl-undecanoyl-ACP + H+ + Malonyl-[acyl-carrier protein] => 12-methyl-3-oxo-tridecanoyl-ACP + acyl carrier protein + CO2  (cytosol)
   Genes: SAG0050_RS112610 and (SAG0050_RS112635 or SAG0050_RS116080)

2. 12-methyl-3-oxo-tridecanoyl-ACPNADP+ oxidoreductase, EC 1.1.1.100
   12-methyl-3-oxo-tridecanoyl-ACP + H+ + NADPH <=> 12-methyl-3-hydroxy-tridecanoyl-ACP + NADP+  (cytosol)
   Genes: SAG0050_RS112630 or SAG0050_RS116115

3. 12-methyl-tridecanoyl-ACPmalonyl-[acyl-carrier-protein] C-acyltransferase (decarboxylating), EC 2.3.1.41
   12-methyl-tridecanoyl-ACP + H+ + Malonyl-[acyl-carrier protein] => 14-methyl-3-oxo-pentadecanoyl-ACP + acyl carrier protein + CO2  (cytosol)
   Genes: (SAG0050_RS116080 or SAG0050_RS112635) and SAG0050_RS112610

4. 14-methyl-3-oxo-pentadecanoyl-ACPNADP+ oxidoreductase, EC 1.1.1.100
   14-methyl-3-oxo-pentadecanoyl-ACP + H+ + NADPH <=> 14-methyl-3-hydroxy-pentadecanoyl-ACP + NADP+  (cytosol)
   Genes: SAG0050_RS112630 or SAG0050_RS116115

5. 2-methylpropionyl-ACPmalonyl-[acyl-carrier-protein] C-acyltransferase (decarboxylating), EC 2.3.1.41
   2-methylpropionyl-ACP,isobutyryl-ACP + H+ + Malonyl-[acyl-carrier protein] => 4-methyl-3-oxo-pentanoyl-ACP + acyl carrier protein + CO2  (cytosol)
   Genes: (SAG0050_RS116080 or SAG0050_RS112635) and SAG0050_RS112610

6. 4-methyl-3-oxo-pentanoyl-ACPNADP+ oxidoreductase, EC 1.1.1.100
   4-methyl-3-oxo-pentanoyl-ACP + H+ + NADPH <=> 4-methyl-3-hydroxy-pentanoyl-ACP + NADP+  (cytosol)
   Genes: SAG0050_RS112630 or SAG0050_RS116115

7. 3-methylbutanoyl-ACPmalonyl-[acyl-carrier-protein] C-acyltransferase (decarboxylating), EC 2.3.1.41
   3-methylbutanoyl-ACP,isovaleryl-ACP + H+ + Malonyl-[acyl-carrier protein] => 5-methyl-3-oxo-hexanoyl-ACP + acyl carrier protein + CO2  (cytosol)
   Genes: (SAG0050_RS112635 or SAG0050_RS116080) and SAG0050_RS112610

8. 5-methyl-3-oxo-hexanoyl-ACPNADP+ oxidoreductase, EC 1.1.1.100
   5-methyl-3-oxo-hexanoyl-ACP + H+ + NADPH <=> 5-methyl-3-hydroxy-hexanoyl-ACP + NADP+  (cytosol)
   Genes: SAG0050_RS112630 or SAG0050_RS116115

9. 5-methyl-3-hydroxy-hexanoyl-ACP hydro-lyase, EC 4.2.1.59
   5-methyl-3-hydroxy-hexanoyl-ACP => 5-methyl-trans-hex-2-enoyl-ACP + H2O  (cytosol)

10. 5mthex2eACP[c][e]:nad[c]P+ oxidoreductase (A-specific), EC 1.3.1.10
   5-methyl-trans-hex-2-enoyl-ACP + H+ + NADPH => 5-methyl-hexanoyl-ACP + NADP+  (cytosol)

11. 5-methyl-hexanoyl-ACPmalonyl-[acyl-carrier-protein] C-acyltransferase (decarboxylating), EC 2.3.1.41
   5-methyl-hexanoyl-ACP + H+ + Malonyl-[acyl-carrier protein] => 7-methyl-3-oxo-octanoyl-ACP + acyl carrier protein + CO2  (cytosol)
   Genes: SAG0050_RS112610 and (SAG0050_RS116080 or SAG0050_RS112635)

12. 7-methyl-3-oxo-octanoyl-ACPNADP+ oxidoreductase, EC 1.1.1.100
   7-methyl-3-oxo-octanoyl-ACP + H+ + NADPH <=> 7-methyl-3-hydroxy-octanoyl-ACP + NADP+  (cytosol)
   Genes: SAG0050_RS112630 or SAG0050_RS116115

13. 7-methyl-3-hydroxy-octanoyl-ACP hydro-lyase, EC 4.2.1.59
   7-methyl-3-hydroxy-octanoyl-ACP => 7-methyl-trans-oct-2-enoyl-ACP + H2O  (cytosol)

14. 7mtoct2eACP[c][e]:nad[c]P+ oxidoreductase (A-specific), EC 1.3.1.10
   7-methyl-trans-oct-2-enoyl-ACP + H+ + NADPH => 7-methyl-octanoyl-ACP + NADP+  (cytosol)

15. 7-methyl-octanoyl-ACPmalonyl-[acyl-carrier-protein] C-acyltransferase (decarboxylating), EC 2.3.1.41
   7-methyl-octanoyl-ACP + H+ + Malonyl-[acyl-carrier protein] => 9-methyl-3-oxo-decanoyl-ACP + acyl carrier protein + CO2  (cytosol)
   Genes: (SAG0050_RS116080 or SAG0050_RS112635) and SAG0050_RS112610

16. 9-methyl-3-oxo-decanoyl-ACPNADP+ oxidoreductase, EC 1.1.1.100
   9-methyl-3-oxo-decanoyl-ACP + H+ + NADPH <=> 9-methyl-3-hydroxy-decanoyl-ACP + NADP+  (cytosol)
   Genes: SAG0050_RS116115 or SAG0050_RS112630

17. 9-methyl-3-hydroxy-decanoyl-ACP hydro-lyase, EC 4.2.1.59
   9-methyl-3-hydroxy-decanoyl-ACP => 9-methyl-trans-dec-2-enoyl-ACP + H2O  (cytosol)

18. 9-methyl-trans-dec-2-enoyl-ACPNAD+ oxidoreductase (A-specific), EC 1.3.1.9
   9-methyl-trans-dec-2-enoyl-ACP + H+ + NADH => 9-methyl-decanoyl-ACP + NAD+  (cytosol)

19. 9-methyl-decanoyl-ACPmalonyl-[acyl-carrier-protein] C-acyltransferase (decarboxylating), EC 2.3.1.41
   9-methyl-decanoyl-ACP + H+ + Malonyl-[acyl-carrier protein] => 11-methyl-3-oxo-dodecanoyl-ACP + acyl carrier protein + CO2  (cytosol)
   Genes: (SAG0050_RS116080 or SAG0050_RS112635) and SAG0050_RS112610

20. 11-methyl-3-oxo-dodecanoyl-ACPNADP+ oxidoreductase, EC 1.1.1.100
   11-methyl-3-oxo-dodecanoyl-ACP + H+ + NADPH <=> 11-methyl-3-hydroxy-dodecanoyl-ACP + NADP+  (cytosol)
   Genes: SAG0050_RS112630 or SAG0050_RS116115

21. 11-methyl-3-hydroxy-dodecanoyl-ACP hydro-lyase, EC 4.2.1.59
   11-methyl-3-hydroxy-dodecanoyl-ACP => 11-methyl-trans-dodec-2-enoyl-ACP + H2O  (cytosol)

22. 11-methyl-trans-dodec-2-enoyl-ACPNAD+ oxidoreductase (A-specific), EC 1.3.1.9
   11-methyl-trans-dodec-2-enoyl-ACP + H+ + NADH => 11-methyl-dodecanoyl-ACP + NAD+  (cytosol)

23. 11-methyl-dodecanoyl-ACPmalonyl-[acyl-carrier-protein] C-acyltransferase (decarboxylating), EC 2.3.1.41
   11-methyl-dodecanoyl-ACP + H+ + Malonyl-[acyl-carrier protein] => 13-methyl-3-oxo-tetra-decanoyl-ACP + acyl carrier protein + CO2  (cytosol)
   Genes: SAG0050_RS112610 and (SAG0050_RS116080 or SAG0050_RS112635)

24. 13-methyl-3-oxo-tetra-decanoyl-ACPNADP+ oxidoreductase, EC 1.1.1.100
   13-methyl-3-oxo-tetra-decanoyl-ACP + H+ + NADPH <=> 13-methyl-3-hydroxy-tetra-decanoyl-ACP + NADP+  (cytosol)
   Genes: SAG0050_RS112630 or SAG0050_RS116115

25. 13-methyl-3-hydroxy-tetra-decanoyl-ACP hydro-lyase, EC 4.2.1.59
   13-methyl-3-hydroxy-tetra-decanoyl-ACP => 13-methyl-trans-tetra-dec-2-enoyl-ACP + H2O  (cytosol)

26. 13-methyl-trans-tetra-dec-2-enoyl-ACPNAD+ oxidoreductase (A-specific), EC 1.3.1.9
   13-methyl-trans-tetra-dec-2-enoyl-ACP + H+ + NADH => 13-methyl-tetra-decanoyl-ACP + NAD+  (cytosol)

27. 13-methyl-tetra-decanoyl-ACPmalonyl-[acyl-carrier-protein] C-acyltransferase (decarboxylating), EC 2.3.1.41
   13-methyl-tetra-decanoyl-ACP + H+ + Malonyl-[acyl-carrier protein] => 15-methyl-3-oxo-hexa-decanoyl-ACP + acyl carrier protein + CO2  (cytosol)
   Genes: SAG0050_RS112610 and (SAG0050_RS112635 or SAG0050_RS116080)

28. 15-methyl-3-oxo-hexa-decanoyl-ACPNADP+ oxidoreductase, EC 1.1.1.100
   15-methyl-3-oxo-hexa-decanoyl-ACP + H+ + NADPH <=> 15-methyl-3-hydroxy-hexa-decanoyl-ACP + NADP+  (cytosol)
   Genes: SAG0050_RS116115 or SAG0050_RS112630

29. 15-methyl-3-hydroxy-hexa-decanoyl-ACP hydro-lyase, EC 4.2.1.59
   15-methyl-3-hydroxy-hexa-decanoyl-ACP => 15-methyl-trans-hexa-dec-2-enoyl-ACP + H2O  (cytosol)

30. 15mtpalm2eACP[c][e]:nad[c]P+ oxidoreductase (A-specific), EC 1.3.1.10
   15-methyl-trans-hexa-dec-2-enoyl-ACP + H+ + NADPH => 15-methyl-hexa-decanoyl-ACP + NADP+  (cytosol)

31. 4-methyl-3-oxo-hexanoyl-ACPmalonyl-[acyl-carrier-protein] C-acyltransferase (decarboxylating), EC 2.3.1.41
   2-methylbutanoyl-ACP,2-methylbutyryl-ACP + H+ + Malonyl-[acyl-carrier protein] => 4-methyl-3-oxo-hexanoyl-ACP + acyl carrier protein + CO2  (cytosol)
   Genes: (SAG0050_RS112635 or SAG0050_RS116080) and SAG0050_RS112610

32. 4-methyl-3-oxo-hexanoyl-ACPNADP+ oxidoreductase, EC 1.1.1.100
   4-methyl-3-oxo-hexanoyl-ACP + H+ + NADPH <=> 4-methyl-3-hydroxy-hexanoyl-ACP + NADP+  (cytosol)
   Genes: SAG0050_RS116115 or SAG0050_RS112630

33. 4-methyl-3-hydroxy-hexanoyl-ACP hydro-lyase, EC 4.2.1.59
   4-methyl-3-hydroxy-hexanoyl-ACP => 4-methyl-trans-hex-2-enoyl-ACP + H2O  (cytosol)

34. 4mthex2eACP[c][e]:nad[c]P+ oxidoreductase (A-specific), EC 1.3.1.10
   4-methyl-trans-hex-2-enoyl-ACP + H+ + NADPH => 4-methyl-hexanoyl-ACP + NADP+  (cytosol)

35. 4-methyl-hexanoyl-ACPmalonyl-[acyl-carrier-protein] C-acyltransferase (decarboxylating), EC 2.3.1.41
   4-methyl-hexanoyl-ACP + H+ + Malonyl-[acyl-carrier protein] => 6-methyl-3-oxo-octanoyl-ACP + acyl carrier protein + CO2  (cytosol)
   Genes: SAG0050_RS112610 and (SAG0050_RS112635 or SAG0050_RS116080)

36. 6-methyl-3-oxo-octanoyl-ACPNADP+ oxidoreductase, EC 1.1.1.100
   6-methyl-3-oxo-octanoyl-ACP + H+ + NADPH <=> 6-methyl-3-hydroxy-octanoyl-ACP + NADP+  (cytosol)
   Genes: SAG0050_RS112630 or SAG0050_RS116115

37. 6-methyl-3-hydroxy-octanoyl-ACP hydro-lyase, EC 4.2.1.59
   6-methyl-3-hydroxy-octanoyl-ACP => 6-methyl-trans-oct-2-enoyl-ACP + H2O  (cytosol)

38. 6-methyl-trans-oct-2-enoyl-ACPNAD+ oxidoreductase (A-specific), EC 1.3.1.9
   6-methyl-trans-oct-2-enoyl-ACP + H+ + NADH => 6-methyl-octanoyl-ACP + NAD+  (cytosol)

39. 6-methyl-octanoyl-ACPmalonyl-[acyl-carrier-protein] C-acyltransferase (decarboxylating), EC 2.3.1.41
   6-methyl-octanoyl-ACP + H+ + Malonyl-[acyl-carrier protein] => 8-methyl-3-oxo-decanoyl-ACP + acyl carrier protein + CO2  (cytosol)
   Genes: SAG0050_RS112610 and (SAG0050_RS112635 or SAG0050_RS116080)

40. 8-methyl-3-oxo-decanoyl-ACPNADP+ oxidoreductase, EC 1.1.1.100
   8-methyl-3-oxo-decanoyl-ACP + H+ + NADPH <=> 8-methyl-3-hydroxy-decanoyl-ACP + NADP+  (cytosol)
   Genes: SAG0050_RS112630 or SAG0050_RS116115

41. 8-methyl-3-hydroxy-decanoyl-ACP hydro-lyase, EC 4.2.1.59
   8-methyl-3-hydroxy-decanoyl-ACP => 8-methyl-trans-dec-2-enoyl-ACP + H2O  (cytosol)

42. 8-methyl-trans-dec-2-enoyl-ACPNAD+ oxidoreductase (A-specific), EC 1.3.1.9
   8-methyl-trans-dec-2-enoyl-ACP + H+ + NADH => 8-methyl-decanoyl-ACP + NAD+  (cytosol)

43. 8-methyl-decanoyl-ACPmalonyl-[acyl-carrier-protein] C-acyltransferase (decarboxylating), EC 2.3.1.41
   8-methyl-decanoyl-ACP + H+ + Malonyl-[acyl-carrier protein] => 10-methyl-3-oxo-dodecanoyl-ACP + acyl carrier protein + CO2  (cytosol)
   Genes: SAG0050_RS112610 and (SAG0050_RS112635 or SAG0050_RS116080)

44. 10-methyl-3-oxo-dodecanoyl-ACPNADP+ oxidoreductase, EC 1.1.1.100
   10-methyl-3-oxo-dodecanoyl-ACP + H+ + NADPH <=> 10-methyl-3-hydroxy-dodecanoyl-ACP + NADP+  (cytosol)
   Genes: SAG0050_RS116115 or SAG0050_RS112630

45. 10-methyl-3-hydroxy-dodecanoyl-ACP hydro-lyase, EC 4.2.1.59
   10-methyl-3-hydroxy-dodecanoyl-ACP => 10-methyl-trans-dodec-2-enoyl-ACP + H2O  (cytosol)

46. 10mtddec2eACP[c][e]:nad[c]P+ oxidoreductase (A-specific), EC 1.3.1.10
   10-methyl-trans-dodec-2-enoyl-ACP + H+ + NADPH => 10-methyl-dodecanoyl-ACP + NADP+  (cytosol)

47. 10-methyl-dodecanoyl-ACPmalonyl-[acyl-carrier-protein] C-acyltransferase (decarboxylating), EC 2.3.1.41
   10-methyl-dodecanoyl-ACP + H+ + Malonyl-[acyl-carrier protein] => 12-methyl-3-oxo-tetra-decanoyl-ACP + acyl carrier protein + CO2  (cytosol)
   Genes: (SAG0050_RS112635 or SAG0050_RS116080) and SAG0050_RS112610

48. 12-methyl-3-oxo-tetra-decanoyl-ACPNADP+ oxidoreductase, EC 1.1.1.100
   12-methyl-3-oxo-tetra-decanoyl-ACP + H+ + NADPH <=> 12-methyl-3-hydroxy-tetra-decanoyl-ACP + NADP+  (cytosol)
   Genes: SAG0050_RS112630 or SAG0050_RS116115

49. 12-methyl-3-hydroxy-tetra-decanoyl-ACP hydro-lyase, EC 4.2.1.59
   12-methyl-3-hydroxy-tetra-decanoyl-ACP => 12-methyl-trans-tetra-dec-2-enoyl-ACP + H2O  (cytosol)

50. 12-methyl-trans-tetra-dec-2-enoyl-ACPNAD+ oxidoreductase (A-specific), EC 1.3.1.9
   12-methyl-trans-tetra-dec-2-enoyl-ACP + H+ + NADH => 12-methyl-tetra-decanoyl-ACP + NAD+  (cytosol)

51. 12-methyl-tetra-decanoyl-ACPmalonyl-[acyl-carrier-protein] C-acyltransferase (decarboxylating), EC 2.3.1.41
   12-methyl-tetra-decanoyl-ACP + H+ + Malonyl-[acyl-carrier protein] => 14-methyl-3-oxo-hexa-decanoyl-ACP + acyl carrier protein + CO2  (cytosol)
   Genes: SAG0050_RS112610 and (SAG0050_RS116080 or SAG0050_RS112635)

52. 14-methyl-3-oxo-hexa-decanoyl-ACPNADP+ oxidoreductase, EC 1.1.1.100
   14-methyl-3-oxo-hexa-decanoyl-ACP + H+ + NADPH <=> 14-methyl-3-hydroxy-hexa-decanoyl-ACP + NADP+  (cytosol)
   Genes: SAG0050_RS112630 or SAG0050_RS116115

53. 14-methyl-3-hydroxy-hexa-decanoyl-ACP hydro-lyase, EC 4.2.1.59
   14-methyl-3-hydroxy-hexa-decanoyl-ACP => 14-methyl-trans-hexa-dec-2-enoyl-ACP + H2O  (cytosol)

54. 14mtpalm2eACP[c][e]:nad[c]P+ oxidoreductase (A-specific), EC 1.3.1.10
   14-methyl-trans-hexa-dec-2-enoyl-ACP + H+ + NADPH => 14-methyl-hexa-decanoyl-ACP + NADP+  (cytosol)

55. 4-methyl-pentanoyl-ACPmalonyl-[acyl-carrier-protein] C-acyltransferase (decarboxylating), EC 2.3.1.41
   4-methyl-pentanoyl-ACP + H+ + Malonyl-[acyl-carrier protein] => 6-methyl-3-oxo-heptanoyl-ACP + acyl carrier protein + CO2  (cytosol)
   Genes: SAG0050_RS112610 and (SAG0050_RS116080 or SAG0050_RS112635)

56. 6-methyl-3-oxo-heptanoyl-ACPNADP+ oxidoreductase, EC 1.1.1.100
   6-methyl-3-oxo-heptanoyl-ACP + H+ + NADPH <=> 6-methyl-3-hydroxy-heptanoyl-ACP + NADP+  (cytosol)
   Genes: SAG0050_RS112630 or SAG0050_RS116115

57. 6-methyl-heptanoyl-ACPmalonyl-[acyl-carrier-protein] C-acyltransferase (decarboxylating), EC 2.3.1.41
   6-methyl-heptanoyl-ACP + H+ + Malonyl-[acyl-carrier protein] => 8-methyl-3-oxo-nonanoyl-ACP + acyl carrier protein + CO2  (cytosol)
   Genes: (SAG0050_RS112635 or SAG0050_RS116080) and SAG0050_RS112610

58. 8-methyl-3-oxo-nonanoyl-ACPNADP+ oxidoreductase, EC 1.1.1.100
   8-methyl-3-oxo-nonanoyl-ACP + H+ + NADPH <=> 8-methyl-3-hydroxy-nonanoyl-ACP + NADP+  (cytosol)
   Genes: SAG0050_RS112630 or SAG0050_RS116115

59. 8-methyl-nonanoyl-ACPmalonyl-[acyl-carrier-protein] C-acyltransferase (decarboxylating), EC 2.3.1.41
   8-methyl-nonanoyl-ACP + H+ + Malonyl-[acyl-carrier protein] => 10-methyl-3-oxo-undecanoyl-ACP + acyl carrier protein + CO2  (cytosol)
   Genes: (SAG0050_RS112635 or SAG0050_RS116080) and SAG0050_RS112610

60. 10-methyl-3-oxo-undecanoyl-ACPNADP+ oxidoreductase, EC 1.1.1.100
   10-methyl-3-oxo-undecanoyl-ACP + H+ + NADPH <=> 10-methyl-3-hydroxy-undecanoyl-ACP + NADP+  (cytosol)
   Genes: SAG0050_RS116115 or SAG0050_RS112630

61. 3-hydroxyacyl-CoA dehydratase (3-hydroxyisobutyryl-CoA), EC 4.2.1.17
   2-Methylprop-2-enoyl-CoA + H2O => (S)-3-Hydroxyisobutyryl-CoA  (cytosol)
   Genes: WP_000667370.1

62. 2-Methylprop-2-enoyl-CoA (2-Methylbut-2-enoyl-CoA), EC 4.2.1.17
   2-methylcrotonoyl-CoA(4-) + H2O <=> (2S,3S)-3-hydroxy-2-methylbutanoyl-CoA(4-)  (cytosol)
   Genes: WP_000667370.1

63. 3-hydroxyacyl-CoA dehydrogenase (2-Methylacetoacetyl-CoA), EC 1.1.1.35
   (2S,3S)-3-hydroxy-2-methylbutanoyl-CoA(4-) + NAD+ <=> 2-methylacetoacetyl-CoA(4-) + H+ + NADH  (cytosol)
   Genes: (SAG0050_RS118070 and unknown gene) or SAG0050_RS118070

64. Fatty-Acid- Coenzyme A Ligase (Tetradecanoate), EC 6.2.1.3
   ATP + CoA + tetradecanoate (n-C14:0) => AMP + Diphosphate + Tetradecanoyl-CoA (n-C14:0CoA)  (cytosol)
   Genes: SAG0050_RS115440 or WP_000894041.1

65. C160 Fatty Acid Activation, EC 6.2.1.3
   ATP + CoA + Hexadecanoate (n-C16:0) => AMP + Palmitoyl-CoA (n-C16:0CoA) + Diphosphate  (cytosol)
   Genes: WP_000894041.1 or SAG0050_RS115440

66. Fatty-Acid- Coenzyme A Ligase (Hexadecenoate)
   ATP + CoA + Hexadecenoate (n-C16:1) <=> AMP + Hexadecenoyl-CoA (n-C16:1CoA) + Diphosphate  (cytosol)
   Genes: WP_000894041.1 or SAG0050_RS115440

67. C180 Fatty Acid Activation, EC 6.2.1.3
   ATP + CoA + octadecanoate (n-C18:0) => AMP + Diphosphate + Stearoyl-CoA (n-C18:0CoA)  (cytosol)
   Genes: SAG0050_RS115440 or WP_000894041.1

68. C181 Fatty Acid Activation, EC 6.2.1.3
   ATP + CoA + octadecenoate (n-C18:1) => AMP + Octadecenoyl-CoA (n-C18:1CoA) + Diphosphate  (cytosol)
   Genes: WP_000894041.1 or SAG0050_RS115440

69. fatty-acid--CoA ligase (ANTEISO15), EC 6.2.1.3
   ATP + CoA + Fatty acid (Anteiso-C15:0) <=> fa4coa,Anteiso-C15:0 CoA Anteisopentadecanoyl-CoA + AMP + Diphosphate  (cytosol)
   Genes: SAG0050_RS115440 or WP_000894041.1

70. fatty-acid--CoA ligase (ANTEISO17), EC 6.2.1.3
   ATP + CoA + Fatty acid (Anteiso-C17:0) <=> fa12coa,Anteiso-C17:0 CoA Anteisoheptadecanoyl-CoA + AMP + Diphosphate  (cytosol)
   Genes: SAG0050_RS115440 or WP_000894041.1

71. fatty-acid--CoA ligase (ISO14), EC 6.2.1.3
   ATP + CoA + Fatty acid (Iso-C14:0) <=> AMP + fa1coa,Iso-C14:0 CoA Isotetradecanoyl-CoA + Diphosphate  (cytosol)
   Genes: WP_000894041.1 or SAG0050_RS115440

72. fatty-acid--CoA ligase (ISO15), EC 6.2.1.3
   ATP + CoA + Fatty acid (Iso-C15:0) <=> AMP + fa3coa,Iso-C15:0 CoA Isopentadecanoyl-CoA + Diphosphate  (cytosol)
   Genes: SAG0050_RS115440 or WP_000894041.1

73. fatty-acid--CoA ligase (ISO16), EC 6.2.1.3
   ATP + CoA + Fatty acid (iso-C16:0) <=> AMP + fa6coa,Iso-C16:0 CoA Isohexadecanoyl-CoA + Diphosphate  (cytosol)
   Genes: WP_000894041.1 or SAG0050_RS115440

74. fatty-acid--CoA ligase (ISO17), EC 6.2.1.3
   ATP + CoA + Fatty acid (Iso-C17:0) <=> AMP + fa11coa, Iso-C17:0 CoA Isoheptadecanoyl-CoA + Diphosphate  (cytosol)
   Genes: WP_000894041.1 or SAG0050_RS115440

75. 3-hydroxyacyl-CoA dehydrogenase (acetoacetyl-CoA), EC 1.1.1.35
   Acetoacetyl-CoA + H+ + NADH <=> (S)-3-hydroxybutanoyl-CoA(4-) + NAD+  (cytosol)
   Genes: (SAG0050_RS118070 and unknown gene) or SAG0050_RS118070

76. 3-hydroxyacyl-CoA dehydratase (3-hydroxybutanoyl-CoA), EC 4.2.1.17
   (S)-3-hydroxybutanoyl-CoA(4-) <=> crotonoyl-CoA(4-) + H2O  (cytosol)
   Genes: WP_000667370.1

77. 3-hydroxyacyl-CoA dehydrogenase (3-oxohexanoyl-CoA), EC 1.1.1.35
   3-Oxohexanoyl-CoA + H+ + NADH <=> (S)-3-Hydroxyhexanoyl-CoA + NAD+  (cytosol)
   Genes: (unknown gene and SAG0050_RS118070) or SAG0050_RS118070

78. 3-hydroxyacyl-CoA dehydrogenase (3-oxooctanoyl-CoA), EC 1.1.1.35
   3-Oxooctanoyl-CoA + H+ + NADH <=> (S)-3-Hydroxyoctanoyl-CoA + NAD+  (cytosol)
   Genes: (SAG0050_RS118070 and unknown gene) or SAG0050_RS118070

79. 3-hydroxyacyl-CoA dehydratase (3-hydroxyoctanoyl-CoA), EC 4.2.1.17
   (S)-3-Hydroxyoctanoyl-CoA <=> H2O + trans-Oct-2-enoyl-CoA  (cytosol)
   Genes: WP_000667370.1

80. 3-hydroxyacyl-CoA dehydrogenase (3-oxodecanoyl-CoA), EC 1.1.1.35
   3-Oxodecanoyl-CoA + H+ + NADH <=> (S)-3-Hydroxydecanoyl-CoA + NAD+  (cytosol)
   Genes: (SAG0050_RS118070 and unknown gene) or SAG0050_RS118070

81. 3-hydroxyacyl-CoA dehydratase (3-hydroxydecanoyl-CoA), EC 4.2.1.17
   (S)-3-Hydroxydecanoyl-CoA <=> trans-Dec-2-enoyl-CoA + H2O  (cytosol)
   Genes: WP_000667370.1

82. 3-hydroxyacyl-CoA dehydrogenase (3-oxododecanoyl-CoA), EC 1.1.1.35
   3-Oxododecanoyl-CoA + H+ + NADH <=> (S)-3-Hydroxydodecanoyl-CoA + NAD+  (cytosol)
   Genes: (SAG0050_RS118070 and unknown gene) or SAG0050_RS118070

83. 3-hydroxyacyl-CoA dehydratase (3-hydroxydodecanoyl-CoA), EC 4.2.1.17
   (S)-3-Hydroxydodecanoyl-CoA <=> trans-Dodec-2-enoyl-CoA + H2O  (cytosol)
   Genes: WP_000667370.1

84. 3-hydroxyacyl-CoA dehydrogenase (3-oxotetradecanoyl-CoA), EC 1.1.1.35
   3-Oxotetradecanoyl-CoA + H+ + NADH <=> (S)-3-Hydroxytetradecanoyl-CoA + NAD+  (cytosol)
   Genes: (SAG0050_RS118070 and unknown gene) or SAG0050_RS118070

85. 3-hydroxyacyl-CoA dehydratase (3-hydroxytetradecanoyl-CoA), EC 4.2.1.17
   (S)-3-Hydroxytetradecanoyl-CoA <=> H2O + trans-Tetradec-2-enoyl-CoA  (cytosol)
   Genes: WP_000667370.1

86. 3-hydroxyacyl-CoA dehydrogenase (3-oxohexadecanoyl-CoA), EC 1.1.1.35
   3-oxopalmitoyl-CoA(4-) + H+ + NADH <=> (S)-3-Hydroxyhexadecanoyl-CoA + NAD+  (cytosol)
   Genes: (SAG0050_RS118070 and unknown gene) or SAG0050_RS118070

87. 3-hydroxyacyl-CoA dehydratase (3-hydroxyhexadecanoyl-CoA), EC 4.2.1.17
   (S)-3-Hydroxyhexadecanoyl-CoA <=> H2O + trans-Hexadec-2-enoyl-CoA  (cytosol)
   Genes: WP_000667370.1

88. 3-hydroxyadipyl-CoA dehydrogenase (NADH), EC 1.1.1.35
   (3S)-3-Hydroxyadipyl-CoA + NAD+ => H+ + NADH + 3-Oxoadipyl-CoA  (cytosol)
   Genes: (unknown gene and SAG0050_RS118070) or SAG0050_RS118070

89. beta-ketoacyl-ACP synthase, EC 2.3.1.41
   Acetyl-ACP + H+ + Malonyl-[acyl-carrier protein] => acyl carrier protein + Acetoacetyl-ACP + CO2  (cytosol)
   Genes: SAG0050_RS112610 and (SAG0050_RS112635 or SAG0050_RS116080)

90. 3-oxoacyl-[acyl-carrier-protein] reductase (n-C4:0), EC 1.1.1.100
   Acetoacetyl-ACP + H+ + NADPH <=> (3R)-3-Hydroxyacyl-[acyl-carrier protein] + NADP+  (cytosol)
   Genes: SAG0050_RS112630 or SAG0050_RS116115

91. 3-hydroxyacyl-[acyl-carrier-protein] dehydratase (n-C4:0), EC 4.2.1.59
   (3R)-3-Hydroxyacyl-[acyl-carrier protein] => But-2-enoyl-[acyl-carrier protein] + H2O  (cytosol)

92. enoyl-[acyl-carrier-protein] reductase (NADH) (n-C4:0), EC 1.3.1.9
   But-2-enoyl-[acyl-carrier protein] + H+ + NADH => Butyryl-ACP (n-C4:0ACP) + NAD+  (cytosol)

93. 3-oxoacyl-[acyl-carrier-protein] synthase (n-C6:0), EC 2.3.1.41
   Butyryl-ACP (n-C4:0ACP) + H+ + Malonyl-[acyl-carrier protein] => 3-Oxohexanoyl-[acyl-carrier protein] + acyl carrier protein + CO2  (cytosol)
   Genes: SAG0050_RS112610 and (SAG0050_RS116080 or SAG0050_RS112635)

94. 3-oxoacyl-[acyl-carrier-protein] reductase (n-C6:0), EC 1.1.1.100
   3-Oxohexanoyl-[acyl-carrier protein] + H+ + NADPH <=> (R)-3-Hydroxyhexanoyl-[acyl-carrier protein] + NADP+  (cytosol)
   Genes: SAG0050_RS112630 or SAG0050_RS116115

95. 3-hydroxyacyl-[acyl-carrier-protein] dehydratase (n-C6:0), EC 4.2.1.59
   (R)-3-Hydroxyhexanoyl-[acyl-carrier protein] => H2O + trans-Hex-2-enoyl-[acyl-carrier protein]  (cytosol)

96. enoyl-[acyl-carrier-protein] reductase (NADH) (n-C6:0), EC 1.3.1.9
   H+ + NADH + trans-Hex-2-enoyl-[acyl-carrier protein] => Hexanoyl-ACP (n-C6:0ACP) + NAD+  (cytosol)

97. 3-oxoacyl-[acyl-carrier-protein] synthase (n-C8:0), EC 2.3.1.41
   H+ + Hexanoyl-ACP (n-C6:0ACP) + Malonyl-[acyl-carrier protein] => 3-Oxooctanoyl-[acyl-carrier protein] + acyl carrier protein + CO2  (cytosol)
   Genes: (SAG0050_RS116080 or SAG0050_RS112635) and SAG0050_RS112610

98. 3-oxoacyl-[acyl-carrier-protein] reductase (n-C8:0), EC 1.1.1.100
   3-Oxooctanoyl-[acyl-carrier protein] + H+ + NADPH <=> (R)-3-Hydroxyoctanoyl-[acyl-carrier protein] + NADP+  (cytosol)
   Genes: SAG0050_RS116115 or SAG0050_RS112630

99. 3-hydroxyacyl-[acyl-carrier-protein] dehydratase (n-C8:0), EC 4.2.1.59
   (R)-3-Hydroxyoctanoyl-[acyl-carrier protein] => H2O + trans-Oct-2-enoyl-[acyl-carrier protein]  (cytosol)

100. enoyl-[acyl-carrier-protein] reductase (NADH) (n-C8:0), EC 1.3.1.9
   H+ + NADH + trans-Oct-2-enoyl-[acyl-carrier protein] => NAD+ + Octanoyl-ACP (n-C8:0ACP)  (cytosol)

101. 3-oxoacyl-[acyl-carrier-protein] synthase (n-C10:0), EC 2.3.1.41
   H+ + Malonyl-[acyl-carrier protein] + Octanoyl-ACP (n-C8:0ACP) => 3-Oxodecanoyl-[acyl-carrier protein] + acyl carrier protein + CO2  (cytosol)
   Genes: (SAG0050_RS116080 or SAG0050_RS112635) and SAG0050_RS112610

102. 3-oxoacyl-[acyl-carrier-protein] reductase (n-C10:0), EC 1.1.1.100
   3-Oxodecanoyl-[acyl-carrier protein] + H+ + NADPH <=> (R)-3-Hydroxydecanoyl-[acyl-carrier protein] + NADP+  (cytosol)
   Genes: SAG0050_RS112630 or SAG0050_RS116115

103. 3-hydroxyacyl-[acyl-carrier-protein] dehydratase (n-C10:0), EC 4.2.1.59
   (R)-3-Hydroxydecanoyl-[acyl-carrier protein] => H2O + trans-Dec-2-enoyl-[acyl-carrier protein]  (cytosol)

104. enoyl-[acyl-carrier-protein] reductase (NADH) (n-C10:0), EC 1.3.1.9
   H+ + NADH + trans-Dec-2-enoyl-[acyl-carrier protein] => Decanoyl-ACP (n-C10:0ACP) + NAD+  (cytosol)

105. 3-oxoacyl-[acyl-carrier-protein] synthase (n-C12:0), EC 2.3.1.41
   Decanoyl-ACP (n-C10:0ACP) + H+ + Malonyl-[acyl-carrier protein] => 3-Oxododecanoyl-[acyl-carrier protein] + acyl carrier protein + CO2  (cytosol)
   Genes: (SAG0050_RS112635 or SAG0050_RS116080) and SAG0050_RS112610

106. 3-oxoacyl-[acyl-carrier-protein] reductase (n-C12:0), EC 1.1.1.100
   3-Oxododecanoyl-[acyl-carrier protein] + H+ + NADPH <=> (R)-3-Hydroxydodecanoyl-[acyl-carrier protein] + NADP+  (cytosol)
   Genes: SAG0050_RS112630 or SAG0050_RS116115

107. 3-hydroxyacyl-[acyl-carrier-protein] dehydratase (n-C12:0), EC 4.2.1.59
   (R)-3-Hydroxydodecanoyl-[acyl-carrier protein] => H2O + trans-Dodec-2-enoyl-[acyl-carrier protein]  (cytosol)

108. enoyl-[acyl-carrier-protein] reductase (NADH) (n-C12:0), EC 1.3.1.9
   H+ + NADH + trans-Dodec-2-enoyl-[acyl-carrier protein] => Dodecanoyl-ACP (n-C12:0ACP) + NAD+  (cytosol)

109. 3-oxoacyl-[acyl-carrier-protein] synthase (n-C14:0), EC 2.3.1.41
   Dodecanoyl-ACP (n-C12:0ACP) + H+ + Malonyl-[acyl-carrier protein] => 3-Oxotetradecanoyl-[acyl-carrier protein] + acyl carrier protein + CO2  (cytosol)
   Genes: (SAG0050_RS116080 or SAG0050_RS112635) and SAG0050_RS112610

110. 3-oxoacyl-[acyl-carrier-protein] reductase (n-C14:0), EC 1.1.1.100
   3-Oxotetradecanoyl-[acyl-carrier protein] + H+ + NADPH <=> (R)-3-Hydroxytetradecanoyl-[acyl-carrier protein] + NADP+  (cytosol)
   Genes: SAG0050_RS112630 or SAG0050_RS116115

111. 3-hydroxyacyl-[acyl-carrier-protein] dehydratase (n-C14:0), EC 4.2.1.59
   (R)-3-Hydroxytetradecanoyl-[acyl-carrier protein] => H2O + trans-Tetradec-2-enoyl-[acyl-carrier protein]  (cytosol)

112. enoyl-[acyl-carrier-protein] reductase (NADH) (n-C14:0), EC 1.3.1.9
   H+ + NADH + trans-Tetradec-2-enoyl-[acyl-carrier protein] => Myristoyl-ACP (n-C14:0ACP) + NAD+  (cytosol)

113. 3-oxoacyl-[acyl-carrier-protein] synthase (n-C16:0), EC 2.3.1.41
   H+ + Malonyl-[acyl-carrier protein] + Myristoyl-ACP (n-C14:0ACP) => 3-Oxohexadecanoyl-[acyl-carrier protein] + acyl carrier protein + CO2  (cytosol)
   Genes: SAG0050_RS112610 and (SAG0050_RS112635 or SAG0050_RS116080)

114. 3-oxoacyl-[acyl-carrier-protein] reductase (n-C16:0), EC 1.1.1.100
   3-Oxohexadecanoyl-[acyl-carrier protein] + H+ + NADPH <=> R-3-hydroxypalmitoyl-[acyl-carrier protein] + NADP+  (cytosol)
   Genes: SAG0050_RS112630 or SAG0050_RS116115

115. 3-hydroxyacyl-[acyl-carrier-protein] dehydratase (n-C16:0), EC 4.2.1.59
   R-3-hydroxypalmitoyl-[acyl-carrier protein] => H2O + trans-Hexadec-2-enoyl-[acyl-carrier protein]  (cytosol)

116. enoyl-[acyl-carrier-protein] reductase (NADH) (n-C16:0), EC 1.3.1.9
   H+ + NADH + trans-Hexadec-2-enoyl-[acyl-carrier protein] => NAD+ + Palmitoyl-ACP (n-C16:0ACP)  (cytosol)

117. 3-oxoacyl-[acyl-carrier-protein] synthase (n-C18:0), EC 2.3.1.41
   H+ + Malonyl-[acyl-carrier protein] + Palmitoyl-ACP (n-C16:0ACP) => 3-Oxooctadecanoyl-[acyl-carrier protein] + acyl carrier protein + CO2  (cytosol)
   Genes: (SAG0050_RS112635 or SAG0050_RS116080) and SAG0050_RS112610

118. 3-oxoacyl-[acyl-carrier-protein] reductase (n-C18:0), EC 1.1.1.100
   3-Oxooctadecanoyl-[acyl-carrier protein] + H+ + NADPH <=> (R)-3-Hydroxyoctadecanoyl-[acyl-carrier protein] + NADP+  (cytosol)
   Genes: SAG0050_RS112630 or SAG0050_RS116115

119. 3-hydroxyacyl-[acyl-carrier-protein] dehydratase (n-C18:0), EC 4.2.1.59
   (R)-3-Hydroxyoctadecanoyl-[acyl-carrier protein] => H2O + trans-octadec-2-enoyl-[acyl-carrier protein]  (cytosol)

120. enoyl-[acyl-carrier-protein] reductase (NADH) (n-C18:0), EC 1.3.1.9
   H+ + NADH + trans-octadec-2-enoyl-[acyl-carrier protein] => NAD+ + Octadecanoyl-ACP (n-C18:0ACP)  (cytosol)

Genes: SAG0050_RS112630, SAG0050_RS116115, SAG0050_RS116080, SAG0050_RS112635, SAG0050_RS112610, WP_000667370.1, SAG0050_RS115440, WP_000894041.1, SAG0050_RS118070

Subsystem: Fatty acid synthesis